One subsystem of Path2Models BMID000000141108, a genome-scale metabolic model of Aspergillus oryzae (strain ATCC 42149 / RIB 40): 41 reactions and 56 genes.
The model assigns no subsystems; reactions are grouped by the KEGG pathway of their KEGG reaction, so a group may be only a fragment of its pathway. Arrows are two-way because the pipeline did not curate directions.

1. D-fructose-1,6-bisphosphate D-glyceraldehyde-3-phosphate-lyase (glycerone-phosphate-forming), EC 4.1.2.13
   D-fructofuranose 1,6-bisphosphate(4-) <=> D-glyceraldehyde 3-phosphate + glycerone phosphate  (intracellular)
   Genes: AOR_1_1284154 or AOR_1_852024
   KEGG R01068, R01070

2. D-glyceraldehyde-3-phosphate:NAD+ oxidoreductase (phosphorylating), EC 1.2.1.12, 1.2.1.13, 1.2.1.59
   H(+) + NADH(2-) + 3-phosphonato-D-glyceroyl phosphate(4-) <=> D-glyceraldehyde 3-phosphate + NAD(+) + phosphate  (intracellular)
   Genes: AOR_1_2326154 or AOR_1_468084 or AOR_1_698054
   KEGG R01061

3. D-glyceraldehyde-3-phosphate aldose-ketose-isomerase, EC 5.3.1.1
   glycerone phosphate <=> D-glyceraldehyde 3-phosphate  (intracellular)
   Genes: AOR_1_862094 or AOR_1_988014
   KEGG R01015

4. D-glyceraldehyde-3-phosphate:NADP+ oxidoreductase (phosphorylating), EC 1.2.1.13, 1.2.1.59
   H(+) + 3-phosphonato-D-glyceroyl phosphate(4-) + NADPH <=> NADP(+) + D-glyceraldehyde 3-phosphate + phosphate  (intracellular)
   Genes: AOR_1_2326154 or AOR_1_468084 or AOR_1_698054
   KEGG R01063

5. Acetaldehyde:NADP+ oxidoreductase, EC 1.2.1.3, 1.2.1.4, 1.2.1.5
   H2O + NADP(+) + acetaldehyde <=> 2 H(+) + acetate + NADPH  (intracellular)
   Genes: AOR_1_1204144 or AOR_1_792144
   KEGG R00711

6. Acetaldehyde:NAD+ oxidoreductase, EC 1.17.1.4, 1.2.1.18, 1.2.1.19, 1.2.1.21, 1.2.1.22, 1.2.1.24, 1.2.1.28, 1.2.1.3, 1.2.1.31, 1.2.1.32, 1.2.1.36, 1.2.1.39, 1.2.1.41, 1.2.1.46, 1.2.1.47, 1.2.1.48, 1.2.1.5, 1.2.1.69, 1.2.1.8, 1.5.1.12
   H2O + acetaldehyde + NAD(+) <=> 2 H(+) + NADH(2-) + acetate  (intracellular)
   Genes: AOR_1_792144 or AOR_1_1204144
   KEGG R00710

7. Acetate:CoA ligase (AMP-forming), EC 6.2.1.1
   diphosphate(3-) + AMP + acetyl-CoA(4-) <=> CoA + acetate + ATP  (intracellular)
   Genes: AOR_1_1980154
   KEGG R00235

8. Acetate:CoA ligase (ADP-forming), EC 6.2.1.13
   CoA + acetate + ATP <=> acetyl-CoA(4-) + ADP + phosphate  (intracellular)
   Genes: AOR_1_1980154
   KEGG R00229

9. acetyl-CoA:enzyme N6-(dihydrolipoyl)lysine S-acetyltransferase, EC 2.3.1.12
   dihydrolipoylprotein + acetyl-CoA(4-) <=> CoA + [Dihydrolipoyllysine-residue acetyltransferase] S-acetyldihydrolipoyllysine  (intracellular)
   Genes: AOR_1_760174 or AOR_1_1160154 or AOR_1_1310194 or AOR_1_148104 or AOR_1_1668194 or AOR_1_496154 or AOR_1_822054 or AOR_1_88104
   KEGG R02569

10. R03270, EC 1.2.4.1
   H(+) + [Dihydrolipoyllysine-residue acetyltransferase] S-acetyldihydrolipoyllysine + Thiamine diphosphate <=> 2-Hydroxyethyl-ThPP + Enzyme N6-(lipoyl)lysine  (intracellular)
   Genes: AOR_1_148104 or AOR_1_1668194 or AOR_1_496154 or AOR_1_1160154 or AOR_1_1310194 or AOR_1_760174 or AOR_1_822054 or AOR_1_88104
   KEGG R03270

11. R00755, EC 4.1.1.1
   H(+) + acetaldehyde + Thiamine diphosphate <=> 2-Hydroxyethyl-ThPP  (intracellular)
   Genes: AOR_1_1160154 or AOR_1_1310194 or AOR_1_88104
   KEGG R00755

12. pyruvate:thiamin diphosphate acetaldehydetransferase (decarboxylating), EC 1.2.4.1, 2.2.1.6, 4.1.1.1
   H(+) + H(+) + pyruvate + Thiamine diphosphate <=> CO(2) + 2-Hydroxyethyl-ThPP  (intracellular)
   Genes: AOR_1_1160154 or AOR_1_1310194 or AOR_1_88104 or AOR_1_148104 or AOR_1_1668194 or AOR_1_496154 or AOR_1_106124 or AOR_1_1498144 or AOR_1_994154 or AOR_1_760174 or AOR_1_822054
   KEGG R00014

13. ATP:oxaloacetate carboxy-lyase (transphosphorylating;phosphoenolpyruvate-forming), EC 4.1.1.49
   CO(2) + ADP + phosphoenolpyruvate <=> ATP + oxaloacetate  (intracellular)
   Genes: AOR_1_300154
   KEGG R00341

14. GTP:oxaloacetate carboxy-lyase (adding GTP;phosphoenolpyruvate-forming), EC 4.1.1.32
   H(+) + oxaloacetate + GTP <=> CO(2) + GDP(2-) + phosphoenolpyruvate  (intracellular)
   Genes: AOR_1_300154
   KEGG R00431

15. pyruvate:ferredoxin 2-oxidoreductase (CoA-acetylating), EC 1.2.7.-, 1.2.7.1
   H(+) + CO(2) + reduced ferredoxin + acetyl-CoA(4-) <=> CoA + oxidized ferredoxin + pyruvate  (intracellular)
   Genes: AOR_1_148104 or AOR_1_1668194 or AOR_1_496154 or AOR_1_760174 or AOR_1_822054
   KEGG R01196

16. ATP:pyruvate 2-O-phosphotransferase, EC 2.7.1.40
   pyruvate + ATP <=> H(+) + ADP + phosphoenolpyruvate  (intracellular)
   Genes: AOR_1_2706174 or AOR_1_920134
   KEGG R00200

17. 2-phospho-D-glycerate hydro-lyase (phosphoenolpyruvate-forming), EC 4.2.1.11
   H2O + phosphoenolpyruvate <=> 2-phospho-D-glycerate  (intracellular)
   Genes: AOR_1_96154
   KEGG R00658

18. 2-Phospho-D-glycerate 2,3-phosphomutase, EC 5.4.2.1, 5.4.2.4
   3-phospho-D-glycerate <=> 2-phospho-D-glycerate  (intracellular)
   Genes: AOR_1_2256174 or AOR_1_244094 or AOR_1_266054
   KEGG R01518

19. ITP:oxaloacetate carboxy-lyase (adding ITP; phosphoenolpyruvate-forming), EC 4.1.1.32, 4.1.1.49
   H(+) + CO(2) + phosphoenolpyruvate + IDP <=> ITP(3-) + oxaloacetate  (intracellular)
   Genes: AOR_1_300154
   KEGG R00726

20. (S)-Lactate:NAD+ oxidoreductase, EC 1.1.1.27
   H(+) + NADH(2-) + pyruvate <=> (S)-lactate + NAD(+)  (intracellular)
   Genes: AOR_1_1552144 or AOR_1_440134
   KEGG R00703

21. ethanol:NAD+ oxidoreductase, EC 1.1.1.1, 1.1.1.6, 1.1.1.71, 1.1.1.78
   H(+) + NADH(2-) + acetaldehyde <=> ethanol + NAD(+)  (intracellular)
   Genes: AOR_1_100014 or AOR_1_1062184 or AOR_1_1560024 or AOR_1_178074 or AOR_1_686114 or AOR_1_1328154 or AOR_1_780144
   KEGG R00754

22. Ethanol:NADP+ oxidoreductase, EC 1.1.1.1, 1.1.1.184, 1.1.1.191, 1.1.1.2, 1.1.1.21, 1.1.1.215, 1.1.1.263, 1.1.1.265, 1.1.1.283, 1.1.1.71, 1.1.1.72, 1.1.1.79, 1.1.1.91
   H(+) + NADPH + acetaldehyde <=> ethanol + NADP(+)  (intracellular)
   Genes: AOR_1_1328154 or AOR_1_780144 or AOR_1_100014 or AOR_1_1062184 or AOR_1_1560024 or AOR_1_178074 or AOR_1_686114
   KEGG R00746

23. ethanol:cytochrome c oxidoreductase, EC 1.1.2.8
   2 H(+) + 2 ferrocytochrome c + acetaldehyde <=> 2 ferricytochrome c + ethanol  (intracellular)
   Genes: AOR_1_100014 or AOR_1_1062184 or AOR_1_1328154 or AOR_1_1560024 or AOR_1_178074 or AOR_1_686114 or AOR_1_780144
   KEGG R05198

24. ethanol:cytochrome c oxidoreductase, EC 1.1.2.7
   2 H(+) + 2 a reduced cytochrome cL + acetaldehyde <=> ethanol + 2 Cytochrome cL  (intracellular)
   Genes: AOR_1_100014 or AOR_1_1062184 or AOR_1_1328154 or AOR_1_1560024 or AOR_1_178074 or AOR_1_686114 or AOR_1_780144
   KEGG R09127

25. enzyme N6-(dihydrolipoyl)lysine:NAD+ oxidoreductase, EC 1.8.1.4
   H(+) + NADH(2-) + Enzyme N6-(lipoyl)lysine <=> dihydrolipoylprotein + NAD(+)  (intracellular)
   Genes: AOR_1_822054 or AOR_1_14084 or AOR_1_1878154 or AOR_1_2038174 or AOR_1_1796154 or AOR_1_598144 or AOR_1_984164 or AOR_1_1160154 or AOR_1_1310194 or AOR_1_148104 or AOR_1_1668194 or AOR_1_496154 or AOR_1_760174 or AOR_1_88104
   KEGG R07618

26. ATP:D-fructose-6-phosphate 1-phosphotransferase, EC 2.7.1.11
   H(+) + D-fructofuranose 1,6-bisphosphate(4-) + ADP <=> ATP + beta-D-fructofuranose 6-phosphate(2-)  (intracellular)
   Genes: AOR_1_2444154 or AOR_1_724024 or AOR_1_1940154
   KEGG R00756, R04779

27. D-Fructose-1,6-bisphosphate 1-phosphohydrolase, EC 3.1.3.11
   H2O + D-fructofuranose 1,6-bisphosphate(4-) <=> beta-D-fructofuranose 6-phosphate(2-) + phosphate  (intracellular)
   Genes: AOR_1_1940154 or AOR_1_2444154 or AOR_1_724024
   KEGG R00762, R04780

28. alpha-D-Glucose 6-phosphate ketol-isomerase, EC 5.3.1.9
   beta-D-fructofuranose 6-phosphate(2-) <=> alpha-D-glucose 6-phosphate(2-)  (intracellular)
   Genes: AOR_1_1132054
   KEGG R02740

29. alpha-D-Glucose 1-phosphate 1,6-phosphomutase, EC 5.4.2.10, 5.4.2.2, 5.4.2.5, 5.4.2.6, 5.4.2.8
   alpha-D-glucose 6-phosphate(2-) <=> alpha-D-glucose 1-phosphate(2-)  (intracellular)
   Genes: AOR_1_1318154 or AOR_1_824054
   KEGG R00959

30. alpha-D-Glucose 6-phosphate ketol-isomerase, EC 5.1.3.15, 5.3.1.9
   alpha-D-glucose 6-phosphate(2-) <=> beta-D-glucose 6-phosphate(2-)  (intracellular)
   Genes: AOR_1_1132054 or AOR_1_1152144
   KEGG R02739

31. D-glucose-6-phosphate aldose-ketose-isomerase, EC 5.3.1.9
   beta-D-fructofuranose 6-phosphate(2-) <=> beta-D-glucose 6-phosphate(2-)  (intracellular)
   Genes: AOR_1_1132054
   KEGG R00771, R03321

32. ATP:beta-D-glucose 6-phosphotransferase, EC 2.7.1.1, 2.7.1.2
   H(+) + beta-D-glucose 6-phosphate(2-) + ADP <=> beta-D-glucose + ATP  (intracellular)
   Genes: AOR_1_1274164 or AOR_1_150174 or AOR_1_186094
   KEGG R01600

33. D-glucose 1-epimerase, EC 5.1.3.3
   beta-D-glucose <=> alpha-D-glucose  (intracellular)
   Genes: AOR_1_1416194 or AOR_1_76084
   KEGG R01602

34. ATP:alpha-D-glucose 6-phosphotransferase, EC 2.7.1.1, 2.7.1.2
   H(+) + alpha-D-glucose 6-phosphate(2-) + ADP <=> ATP + alpha-D-glucose  (intracellular)
   Genes: AOR_1_1274164 or AOR_1_150174 or AOR_1_186094
   KEGG R01786

35. alpha-D-Glucose 6-phosphate phosphohydrolase, EC 3.1.3.9
   H2O + alpha-D-glucose 6-phosphate(2-) <=> phosphate + alpha-D-glucose  (intracellular)
   Genes: AOR_1_1274164 or AOR_1_150174 or AOR_1_186094
   KEGG R01788

36. Polyphosphate:D-glucose 6-phosphotransferase, EC 2.7.1.63
   an oligophosphate + alpha-D-glucose <=> an oligophosphate + alpha-D-glucose 6-phosphate(2-)  (intracellular)
   Genes: AOR_1_1274164 or AOR_1_150174 or AOR_1_186094
   KEGG R02189

37. Polyphosphate:D-glucose 6-phosphotransferase, EC 2.7.1.63
   beta-D-glucose + an oligophosphate <=> an oligophosphate + beta-D-glucose 6-phosphate(2-)  (intracellular)
   Genes: AOR_1_1274164 or AOR_1_150174 or AOR_1_186094
   KEGG R02187

38. ADP:D-glucose 6-phosphotransferase, EC 2.7.1.147
   H(+) + AMP + beta-D-glucose 6-phosphate(2-) <=> beta-D-glucose + ADP  (intracellular)
   Genes: AOR_1_1274164 or AOR_1_150174 or AOR_1_186094
   KEGG R09086

39. ADP:D-glucose 6-phosphotransferase, EC 2.7.1.147
   H(+) + AMP + alpha-D-glucose 6-phosphate(2-) <=> ADP + alpha-D-glucose  (intracellular)
   Genes: AOR_1_1274164 or AOR_1_150174 or AOR_1_186094
   KEGG R09085

40. ADP:D-fructose-6-phosphate 1-phosphotransferase, EC 2.7.1.146
   H(+) + AMP + D-fructofuranose 1,6-bisphosphate(4-) <=> ADP + beta-D-fructofuranose 6-phosphate(2-)  (intracellular)
   Genes: AOR_1_1940154 or AOR_1_2444154 or AOR_1_724024
   KEGG R05805, R09084

41. ATP:3-phospho-D-glycerate 1-phosphotransferase, EC 2.7.2.3
   3-phosphonato-D-glyceroyl phosphate(4-) + ADP <=> 3-phospho-D-glycerate + ATP  (intracellular)
   Genes: AOR_1_654074
   KEGG R01512

Genes: AOR_1_1284154, AOR_1_852024, AOR_1_792144, AOR_1_1204144, AOR_1_1160154, AOR_1_1310194, AOR_1_88104, AOR_1_1328154, AOR_1_780144, AOR_1_100014, AOR_1_1062184, AOR_1_1560024, AOR_1_178074, AOR_1_686114, AOR_1_148104, AOR_1_1668194, AOR_1_496154, AOR_1_106124, AOR_1_1498144, AOR_1_994154, AOR_1_760174, AOR_1_822054, AOR_1_2706174, AOR_1_920134, AOR_1_96154, AOR_1_2256174, AOR_1_244094, AOR_1_266054, AOR_1_2326154, AOR_1_468084, AOR_1_698054, AOR_1_862094, AOR_1_988014, AOR_1_2444154, AOR_1_724024, AOR_1_1940154, AOR_1_1132054, AOR_1_1318154, AOR_1_824054, AOR_1_1274164, AOR_1_150174, AOR_1_186094, AOR_1_1152144, AOR_1_1416194, AOR_1_76084, AOR_1_14084, AOR_1_1878154, AOR_1_2038174, AOR_1_1796154, AOR_1_598144, AOR_1_984164, AOR_1_654074, AOR_1_300154, AOR_1_1980154, AOR_1_1552144, AOR_1_440134

Subsystem: Glycolysis / Gluconeogenesis